One subsystem of 2702.437 (emmamglass/bacterialvaginosis_interactions), a genome-scale metabolic model of Gardnerella vaginalis: 3 reactions and 3 genes.
The model file names no subsystems; reactions are grouped by the subsystem or pathway that their identifiers have in BiGG, VMH, KEGG or MetaCyc, so a group may be only a fragment of its pathway.
Gene identifiers with a prefix, such as ccv:CCV52592_0433, appear to be sequence matches in KEGG and can belong to other species.

reaction | equation | compartment | EC | gene rule | PMID
Fumarate Hydratase | L-Malate <=> H2O + Fumarate | cytosol | 4.2.1.2 | ccv:CCV52592_0433 | -
Complex_II | Succinate + Q <=> QH2 + Fumarate | cytosol | 1.3.5.1 | gvg:HMPREF0421_20564 or gvh:HMPREF9231_0611 | -
Acetyl-Coa:Oxaloacetate C-Acetyltransferase [(Pro-S)-Carboxymethyl-Forming, Adp-Phosphorylating] | ATP + CoA + Citrate <=> ADP + Phosphate + Acetyl-CoA + Oxaloacetate | cytosol | 2.3.3.8 | - | -

Genes: ccv:CCV52592_0433, gvg:HMPREF0421_20564, gvh:HMPREF9231_0611

Subsystem: Citrate cycle (TCA cycle)